Urea cycle in Escherichia coli KTE161
Subsystem of AGORA2 Escherichia coli KTE161, a genome-scale metabolic model of Escherichia coli KTE161, version 2.01. It holds 8 reactions and 18 genes.

reaction | equation | compartment | EC | gene rule | PMID
N-acetylglutamate synthase | Acetyl-CoA + L-glutamate -> N-acetyl-L-glutamate(2-) + CoA + H+ | cytosol | 2.3.1.1 | 1182733.3.229_1.peg | -
Acetylornithine deacetylase, reversible | N(2)-acetyl-L-ornithine + H2O <-> Acetate + Ornithine | cytosol | 3.5.1.14, 3.5.1.16 | 1182733.3.3620.peg or 1182733.3.4055_10.peg or 1182733.3.71.peg or 1182733.3.866.peg | -
Glycine Amidinotransferase, Cytosolic | L-arginine + Glycine <-> guanidinoacetic acid + Ornithine | cytosol | 2.1.4.1 | A31G_RS08920 or A31G_RS15785 or A31G_RS13260 or A31G_RS00650 | -
ornithine carbamoyltransferase | Carbamoyl phosphate + Ornithine <-> L-citrulline + H+ + phosphate | cytosol | 2.1.3.3 | 1182733.3.1863_21.peg | -
Ornithine Decarboxylase | H+ + Ornithine -> CO2 + Putrescine | cytosol | 4.1.1.17 | (WP_001573339.1 or A31G_RS21065 or A31G_RS09560 or WP_000839789.1) or (A31G_RS21740 or WP_001120711.1) | -
Spermidine Synthase | S-Adenosylmethioninamine + Putrescine -> 5-Methylthioadenosine + H+ + Spermidine | cytosol | 2.5.1.16 | A31G_RS12750 | -
N-acetyl-g-glutamyl-phosphate reductase | 2-acetamido-5-oxopentanoate + NADP+ + phosphate <-> N-acetyl-L-gamma-glutamyl phosphate(3-) + H+ + NADPH | cytosol | 1.2.1.38 | 1182733.3.1548.peg | -
L-Glutamate 5-Semialdehyde Dehydratase (Spontaneous) | L-Glutamate 5-semialdehyde -> 1-Pyrroline-5-carboxylate + H2O + H+ | cytosol | - | - | -